Glycosphingolipid biosynthesis - ganglio series in an organism or community that the file does not name
Subsystem of ATLASmodel_new (apachecolab/GEM-Generation-Pipeline), a genome-scale metabolic model of an organism or community that the file does not name. It holds 13 reactions.
The model file names no subsystems; reactions are grouped by the subsystem or pathway that their identifiers have in BiGG, VMH, KEGG or MetaCyc, so a group may be only a fragment of its pathway.

1. R42590
   UDP-glucose + GD2 <-> UDP + GD1b
   KEGG R05110

2. R67993
   CMP + GT1b <-> CMP-N-acetylneuraminate + GD1b
   KEGG R05116

3. R67879
   CMP + N-Acetylneuraminyl-D-galactosyl-N-acetyl-D-galactosaminyl-(N-acetylneuraminyl)-D-galactosyl-D-glucosylceramide <-> CMP-N-acetylneuraminate + D-Galactosyl-N-acetyl-D-galactosaminyl-(N-acetylneuraminyl)-D-galactosyl-D-glucosylceramide
   KEGG R04648

4. R67917
   CMP + GD3 <-> CMP-N-acetylneuraminate + GM3
   KEGG R04583

5. R67919
   CMP + GT1a <-> CMP-N-acetylneuraminate + N-Acetylneuraminyl-D-galactosyl-N-acetyl-D-galactosaminyl-(N-acetylneuraminyl)-D-galactosyl-D-glucosylceramide
   KEGG R04660

6. R67958
   CMP + GM3 <-> CMP-N-acetylneuraminate + beta-D-Galactosyl-(1->4)-beta-D-glucosyl-(1<->1)-ceramide
   KEGG R03488

7. R43303
   UDP + GA2 <-> UDP-N-acetyl-alpha-D-glucosamine|UDP-N-acetyl-D-glucosamine|UDP-N-acetylglucosamine| + beta-D-Galactosyl-(1->4)-beta-D-glucosyl-(1<->1)-ceramide
   KEGG R03490

8. R43250
   UDP + N-Acetyl-D-galactosaminyl-(N-acetylneuraminyl)-D-galactosyl-D-glucosylceramide <-> UDP-N-acetyl-alpha-D-glucosamine|UDP-N-acetyl-D-glucosamine|UDP-N-acetylglucosamine| + GM3
   KEGG R04584

9. R128912
   H2O + N-Acetyl-D-galactosaminyl-(N-acetylneuraminyl)-D-galactosyl-D-glucosylceramide <-> N-Acetyl-D-glucosamine + GM3
   KEGG R04586

10. R43302
   UDP + GD2 <-> UDP-N-acetyl-alpha-D-glucosamine|UDP-N-acetyl-D-glucosamine|UDP-N-acetylglucosamine| + GD3
   KEGG R05109

11. R42574
   UDP-glucose + N-Acetyl-D-galactosaminyl-(N-acetylneuraminyl)-D-galactosyl-D-glucosylceramide <-> UDP + D-Galactosyl-N-acetyl-D-galactosaminyl-(N-acetylneuraminyl)-D-galactosyl-D-glucosylceramide
   KEGG R04631

12. R128929
   H2O + D-Galactosyl-N-acetyl-D-galactosaminyl-(N-acetylneuraminyl)-D-galactosyl-D-glucosylceramide <-> D-Glucose + N-Acetyl-D-galactosaminyl-(N-acetylneuraminyl)-D-galactosyl-D-glucosylceramide
   KEGG R04633

13. R42591
   UDP-glucose + GA2 <-> UDP + GA1
   KEGG R05111